Pertussis - Burkholderia plantarii PG1
KEGG pathway bgp05133
Organism: Burkholderia plantarii PG1 (Prokaryotes > Bacteria > Betaproteobacteria > Burkholderia)
Derived from the reference map by orthology, which does not show that the pathway is active here.
Class: Human Diseases > Infectious disease: bacterial

Pertussis, also known as whooping cough, is an acute respiratory infectious disease caused by a bacteria called Bordetella Pertussis. The characteristic symptoms are paroxysmal cough, inspiratory wheezing and post-tussive vomiting. Following the inhalation of respiratory secretions from an infected individual, bacteria enter the upper respiratory tract and adhere to epithelial cells. Several adhesion factors have been implicated: the filamentous hemagglutinin (FHA), fimbriae, and pertactin (Prn). Pertussis toxin (Ptx) and adenylate cyclase toxin (ACT) have been identified so far as major protein toxins of B. pertussis. PTX is a hexameric AB5-type exotoxin. Catalytic A subunit catalyzes the ADP-ribosylation of the Gi subunits of the heterotrimeric G protein, then inhibits multiple downstream pathways. ACT is able to penetrate the cytoplasmic membrane of host cells and becomes activated through the cleavage and the binding of calmodulin (CaM). Activated ACT converts ATP to cyclic AMP and subverts cellular signaling pathways.

Interactions and regulation (reference wiring, genes placed by orthology)
BGL_1c11740 [fimA] group (BGL_1c11740 [fimA], BGL_1c14060 [fimA], BGL_1c14090 [fimA], BGL_2c24080 [fimA]) is linked to Heparin (relation type not given).

Genes
BGL_1c11740: fimbrial protein [K07345]
BGL_1c14060: fimbrial protein [K07345]
BGL_1c14090: putative fimbrial major protein precursor [K07345]
BGL_2c24080: fimbrial protein [K07345]
focD (BGL_1c14070): outer membrane usher protein FocD [K07347]
BGL_2c24060: fimbrial biogenesis outer membrane usher protein [K07347]
BGL_1c20690: type I secretion membrane fusion protein, HlyD [K11003]
BGL_1c20700: type I secretion system ATP-binding component, HlyB family [K11004]
BGL_1c20680: type I secretion outer membrane protein, TolC family [K12340]
